Glycine, serine and threonine metabolism in an organism or community that the file does not name
Subsystem of 645462.3.PATRIC.KEGGprot.bhi (csbl/cdifficile_diet_interactions), a genome-scale metabolic model of an organism or community that the file does not name. It holds 19 reactions and 31 genes.
The model file names no subsystems; reactions are grouped by the subsystem or pathway that their identifiers have in BiGG, VMH, KEGG or MetaCyc, so a group may be only a fragment of its pathway.
Identifiers like lku:APS55_04210 are KEGG genes, often of other species, which seem to stand in for this genome's matching genes.

1. Phosphoglycerate Dehydrogenase, EC 1.1.1.95
   NAD + 3-Phosphoglycerate <=> NADH + 3-Phosphonooxypyruvate + H+  (cytosol)
   Genes: lku:APS55_04210 or cdf:CD630_09950

2. R09800, EC 3.5.4.44
   Ectoine + H2O <=> (2S)-2-acetamido-4-aminobutanoate  (cytosol)
   Genes: bco:Bcell_3360 or bkw:BkAM31D_11445 or amt:Amet_1194 or keb:GXN75_13265

3. D-Serine Ammonia-Lyase, EC 4.3.1.18
   D-Serine => NH3 + Pyruvate  (cytosol)
   Genes: ppr:PBPRA1270

4. Serine--Pyruvate Aminotransferase, EC 2.6.1.51
   Pyruvate + L-Serine <=> L-Alanine + Hydroxypyruvate  (cytosol)
   Genes: pcl:Pcal_1612 or cex:CSE_12940

5. Serine--Glyoxylate Aminotransferase, EC 2.6.1.45
   Glyoxalate + L-Serine <=> Hydroxypyruvate + Glycine  (cytosol)
   Genes: pcl:Pcal_1612 or cex:CSE_12940

6. 5,10-Methylenetetrahydrofolate:glycine hydroxymethyltransferase, EC 2.1.2.1
   L-Serine + Tetrahydrofolate <=> H2O + Glycine + 5-10-Methylenetetrahydrofolate  (cytosol)
   Genes: cdf:CD630_28340 or cdc:CD196_2568

7. Glycine Transaminase, EC 2.6.1.4, 2.6.1.44
   L-Glutamate + Glyoxalate <=> 2-Oxoglutarate + Glycine  (cytosol)
   Genes: pcl:Pcal_1612 or cex:CSE_12940

8. Rxn0-5234.M.Chlamyexp.L-Allo-Threonine, EC 4.1.2.48, 4.1.2.49, 4.1.2.5
   L-Allothreonine <=> Glycine + Acetaldehyde  (cytosol)
   Genes: cdc:CD196_2431

9. Threonine Aldolase, EC 4.1.2.5
   L-Threonine <=> Glycine + Acetaldehyde  (cytosol)
   Genes: cdc:CD196_2431

10. Creatine amidinohydrolase, EC 3.5.3.3
   Creatine + H2O => Sarcosine + Urea  (cytosol)
   Genes: cfn:CFAL_02435 or apm:HIMB5_00002710 or mamo:A6B35_32655

11. L-O-Phosphoserine phosphohydrolase, EC 3.1.3.3
   phosphoserine + H2O => Phosphate + L-Serine  (cytosol)
   Genes: fpl:Ferp_0598 or pdc:CDIF630_02014

12. L-Serine Ammonia-Lyase, EC 4.2.1.13, 4.3.1.17, 4.3.1.19
   L-Serine => NH3 + Pyruvate  (cytosol)
   Genes: cdf:CD630_32220 or cdf:CD630_25140

13. Homoserine Dehydrogenase, EC 1.1.1.3
   NAD + L-Homoserine <=> L-Aspartate4-semialdehyde + NADH + H+  (cytosol)
   Genes: cfu:CFU_2457 or cdc:CD196_1502 or cdc:CD196_1025

14. Homoserine Dehydrogenase, EC 1.1.1.3
   NADP + L-Homoserine <=> NADPH + H+ + L-Aspartate4-semialdehyde  (cytosol)
   Genes: cfu:CFU_2457 or cdc:CD196_1502 or cdc:CD196_1025

15. Aspartate-Semialdehyde Dehydrogenase, EC 1.2.1.11
   4-Phospho-L-aspartate + NADPH + H+ <=> NADP + Phosphate + L-Aspartate4-semialdehyde  (cytosol)
   Genes: cdf:CD630_32240 or kci:CKCE_0405

16. ATP:L-homoserine O-phosphotransferase, EC 2.7.1.39
   ATP + L-Homoserine => ADP + H+ + O-Phospho-L-homoserine  (cytosol)
   Genes: cdc:CD196_1983 or hsw:Hsw_PA0101

17. O-Phospho-L-homoserine phospho-lyase (adding water), EC 4.2.3.1, 4.2.99.2
   O-Phospho-L-homoserine + H2O => L-Threonine + Phosphate  (cytosol)
   Genes: cdc:CD196_1982 or bcg:BCG9842_B3356

18. L-Threonine:NAD+ oxidoreductase, EC 1.1.1.103
   NAD + L-Threonine <=> L-2-Amino-acetoacetate + NADH + H+  (cytosol)
   Genes: fek:C1H87_02770

19. Aspartate Kinase, EC 2.7.2.4
   ATP + L-Aspartate <=> ADP + 4-Phospho-L-aspartate  (cytosol)
   Genes: cdc:CD196_1185 or cdf:CD630_20540

Genes: lku:APS55_04210, cdf:CD630_09950, bco:Bcell_3360, bkw:BkAM31D_11445, amt:Amet_1194, keb:GXN75_13265, ppr:PBPRA1270, cdc:CD196_1982, bcg:BCG9842_B3356, cfn:CFAL_02435, apm:HIMB5_00002710, mamo:A6B35_32655, cdf:CD630_32220, cdf:CD630_25140, fpl:Ferp_0598, pdc:CDIF630_02014, cfu:CFU_2457, cdc:CD196_1502, cdc:CD196_1025, cdf:CD630_28340, cdc:CD196_2568, fek:C1H87_02770, cdf:CD630_32240, kci:CKCE_0405, cdc:CD196_1983, hsw:Hsw_PA0101, pcl:Pcal_1612, cex:CSE_12940, cdc:CD196_1185, cdf:CD630_20540, cdc:CD196_2431